KBase model GCF_001610955.1: Propanoate metabolism
Organism: Geobacillus thermoleovorans
7 reactions and 7 genes.
The model file names no subsystems; reactions are grouped by the subsystem or pathway that their identifiers have in BiGG, VMH, KEGG or MetaCyc, so a group may be only a fragment of its pathway.

1. 2-Methyl-3-oxopropanoate:NAD+ oxidoreductase (CoA-propanoylating), EC 1.2.1.27
   NAD + CoA + 3-Oxo-2-methylpropanoate <=> NADH + CO2 + Propionyl-CoA  (cytosol)
   Genes: (GT3570_RS08970 and GT3570_RS09275) or GT3570_RS06835
   KEGG R00922

2. propanoyl-CoA:phosphate propanoyltransferase, EC 2.3.1.-, 2.3.1.222, 2.3.1.8
   Phosphate + Propionyl-CoA <=> CoA + Propionyl phosphate  (cytosol)
   Genes: pta
   KEGG R00921

3. ATP:propanoate phosphotransferase, EC 2.7.2.1, 2.7.2.15
   ATP + Propionate <=> ADP + Propionyl phosphate  (cytosol)
   Genes: GT3570_RS13630
   KEGG R01353

4. Propanoate:CoA ligase (ADP-forming), EC 6.2.1.13
   ATP + CoA + Propionate <=> ADP + Phosphate + Propionyl-CoA  (cytosol)
   Genes: acsA
   KEGG R00920

5. glycerone-phosphate phosphate-lyase (methylglyoxal-forming), EC 4.2.3.3
   Glycerone-phosphate => Phosphate + 2-Oxopropanal  (cytosol)
   Genes: GT3570_RS10395
   KEGG R01016

6. ATP:propanoate adenylyltransferase, EC 6.2.1.1, 6.2.1.17
   PPi + Propionyladenylate => ATP + Propionate  (cytosol)
   Genes: acsA
   KEGG R01354

7. Propionyladenylate:CoA propionyltransferase, EC 6.2.1.1, 6.2.1.17
   CoA + Propionyladenylate => AMP + H+ + Propionyl-CoA  (cytosol)
   Genes: acsA
   KEGG R00926